outputD (diCenzo-GC/Tn-Core): genome-scale metabolic model of an organism or community that the file does not name
File outputD.mat in the GitHub repository diCenzo-GC/Tn-Core.

The model has 602 reactions, 590 metabolites and 530 genes. Metabolites by compartment: cytosol 564, extracellular space 26.
The model file names no subsystems; reactions are grouped by the subsystem or pathway that their identifiers have in BiGG, VMH, KEGG or MetaCyc, so a group may be only a fragment of its pathway.

Subsystems (reactions, genes):
- Reactions with no subsystem: 99, 166
- Purine metabolism: 40, 27
- Transport: 31, 60
- Fatty acid biosynthesis: 30, 11
- Pyrimidine metabolism: 29, 19
- Porphyrin and chlorophyll metabolism: 25, 22
- Exchange and demand reactions: 25, 0
- Aminoacyl-tRNA biosynthesis: 21, 22
- Lipopolysaccharide biosynthesis: 18, 8
- Phenylalanine, tyrosine and tryptophan biosynthesis: 18, 16
- Glycine, serine and threonine metabolism: 18, 17
- Glycolysis / Gluconeogenesis: 15, 15
- Arginine and proline metabolism: 13, 9
- Citrate cycle (TCA cycle): 12, 10
- Terpenoid backbone biosynthesis: 12, 6
- Folate biosynthesis: 12, 8
- Alanine, aspartate and glutamate metabolism: 10, 13
- Nicotinate and nicotinamide metabolism: 10, 12
- Pantothenate and CoA biosynthesis: 10, 7
- Histidine metabolism: 10, 12
- Valine, leucine and isoleucine biosynthesis: 9, 6
- Pentose phosphate pathway: 9, 9
- Riboflavin metabolism: 9, 6
- Ubiquinone and other terpenoid-quinone biosynthesis: 9, 6
- Lysine biosynthesis: 8, 7
- Cysteine and methionine metabolism: 8, 7
- One carbon pool by folate: 8, 5
- Glyoxylate and dicarboxylate metabolism: 7, 4
- Vitamin B6 metabolism: 6, 5
- Amino sugar and nucleotide sugar metabolism: 5, 4
- Streptomycin biosynthesis: 5, 5
- Thiamine metabolism: 5, 3
- Valine, leucine and isoleucine degradation: 4, 2
- Glutathione metabolism: 4, 5
- D-Glutamine and D-glutamate metabolism: 3, 3
- beta-Alanine metabolism: 3, 3
- Peptidoglycan biosynthesis: 3, 3
- Glycerophospholipid metabolism: 3, 2
- Sulfur metabolism: 3, 3
- Glycerolipid metabolism: 2, 2
- Butirosin and neomycin biosynthesis: 2, 1
- Biotin metabolism: 2, 1
- (aminomethyl)phosphonate degradation: 2, 2
- Lipid A-core biosynthesis (E. coli K-12): 2, 0
- Pyruvate metabolism: 1, 1
- pentose phosphate pathway (oxidative branch) I: 1, 1
- Methane metabolism: 1, 1
- superpathway of chorismate metabolism: 1, 1
- Propanoate metabolism: 1, 1
- superpathway of (Kdo)2-lipid A biosynthesis: 1, 1
- superpathway of phospholipid biosynthesis I (bacteria): 1, 2
- Carbon fixation in photosynthetic organisms: 1, 1
- ATP biosynthesis: 1, 10
- Inositol phosphate metabolism: 1, 1
- glycerol-3-phosphate to cytochrome bo oxidase electron transfer: 1, 1
- Nitrogen metabolism: 1, 1
- L-lysine biosynthesis I: 1, 1
- superpathway of histidine, purine, and pyrimidine biosynthesis: 1, 1
- Benzoate degradation: 1, 1
- Galactose metabolism: 1, 1
- Pentose and glucuronate interconversions: 1, 1
- Phenylalanine metabolism: 1, 2
- Fatty Acid Degradation: 1, 1
- Carbon fixation pathways in prokaryotes: 1, 4
- D-Alanine metabolism: 1, 1
- superpathway of fatty acid biosynthesis II (plant): 1, 2
- succinoglycan biosynthesis: 1, 1

Biomass reaction Bulk soil biomass reaction: 0.0001 CoA + 0.0001 NADH + 0.0001 NAD + 0.0001 NADP + 0.0001 NADPH + 0.0001 Pyridoxal phosphate + 0.0001 Mg + 0.0001 fe3 + 0.0001 Fe2+ + 0.0001 K+ + 0.0001 Zn2+ + 0.0215424 Peptidoglycan polymer (n subunits) + 0.0001 Ubiquinone-8 + 0.0001 GSH + 5.2742e-05 Spermidine + 0.0001 Mn2+ + 0.0001 Tetrahydrofolate + 0.0001 FAD + 0.0001 FADH2 + 0.0001 TPP + 0.0156535 Phosphatidylglycerol dioctadec-11-enoyl + 0.0001 5-10-Methylenetetrahydrofolate + 0.000263561 Putrescine + 0.0001 PAN + 0.0299394 Glycogen + 0.0001 Calomide + 0.0001 Co2+ + 0.0001 Folate + 0.00401373 1,2-Diacyl-sn-glycerol dioctadec-11-enoyl + 0.0001 Riboflavin + 0.052821 phosphatidylethanolamine dioctadec-11-enoyl + 0.0001 Na+ + 0.0001 BIOT + 0.0001 Holo-[carboxylase] + 0.0001 Oxidized glutathione + 0.0001 Ca2+ + 0.00872007 core oligosaccharide lipid A + 0.00330739 cardiolipin tetraoctadec-11-enoyl + 0.118167 Lecithin + 0.00409928 Ornithine lipid + 0.0580792 Poly-beta-hydroxybutyrate + 0.0302411 n subunits low molecular weight succinoglycan + 0.00756029 n subunits high molecular weight succinoglycan + 0.00109966 DNA + 0.00278716 RNA + 0.000551676 Protein => 0.0215424 Peptidoglycan polymer (n-1 subunits) + 0.0299394 glycogen(n-1) + Biomass + 0.0580792 ((R)-3-Hydroxybutanoyl)(n-2) + 0.0302411 n-1 subunits low molecular weight succinoglycan + 0.00756029 n-1 subunits high molecular weight succinoglycan